One subsystem of GCA_000828055.2 (dienerlab/2026_strain_course), a genome-scale metabolic model of an organism or community that the file does not name: 4 reactions and 1 gene.

1. Choline:oxygen 1-oxidoreductase, EC 1.1.3.17
   O2 + 2 Choline → 2 H2O + 2 Betaine aldehyde  (cytosol)
   Genes: CP010523_2_3784

2. betaine aldehyde:oxygen oxidoreductase, EC 1.1.3.17
   H2O + O2 + Betaine aldehyde → H+ + H2O2 + BET  (cytosol)
   Genes: CP010523_2_3784

3. Choline:oxygen 1-oxidoreductase, EC 1.1.3.17
   O2 + Choline → H2O2 + Betaine aldehyde  (cytosol)
   Genes: CP010523_2_3784

4. choline oxidase, EC 1.1.3.17
   H2O + 2 O2 + Choline → H+ + 2 H2O2 + BET  (cytosol)
   Genes: CP010523_2_3784

Subsystem: choline degradation II